Taurine and hypotaurine metabolism in Escherichia coli 5 2239
Subsystem of AGORA2 Escherichia coli 5 2239, a genome-scale metabolic model of Escherichia coli 5 2239, version 2.01. It holds 3 reactions and 7 genes.

1. 3-Sulfoalanine Carboxy-Lyase, EC 4.1.1.15, 4.1.1.29
   L-cysteate(1-) + H+ => CO2 + Taurine  (cytosol)
   Genes: WP_000978640.1 or WP_001295380.1
   Rhea 25224; KEGG R01682; MetaNetX MNXR101032

2. L-arginine:taurine amidinotransferase
   L-arginine + Taurine <=> Ornithine + Taurocyamine  (cytosol)
   Genes: BD27_RS01370 or BD27_RS17835 or BD27_RS06395 or BD27_RS25980

3. Hypotaurine:NAD+ Oxidoreductase
   H2O + Hypotaurine + NAD+ <=> H+ + NADH + Taurine  (cytosol)
   Genes: WP_000160811.1
   MetaNetX MNXR105333